SRR9275330.asm1 (Gibbons-Lab/2021_microbiome_course_data): Transport, Outer Membrane Porin
Organism: an organism or community that the file does not name
77 reactions and 1 gene.
The model file names no subsystems; reactions are grouped by the subsystem or pathway that their identifiers have in BiGG, VMH, KEGG or MetaCyc, so a group may be only a fragment of its pathway.

1. 4-aminobutyrate transport via diffusion (extracellular to periplasm) (ABUTtex)
   4-Aminobutanoate [extracellular space] ⇌ 4-Aminobutanoate [periplasm]
   Rhea 35035, 35036; MetaNetX MNXR94993

2. N-Acetyl-D-glucosamine transport via diffusion (extracellular to periplasm) (ACGAtex)
   N-Acetyl-D-glucosamine [extracellular space] ⇌ N-Acetyl-D-glucosamine [periplasm]
   MetaNetX MNXR95252

3. Adenine transport via diffusion (extracellular to periplasm) (ADEtex)
   Adenine [extracellular space] ⇌ Adenine [periplasm]
   MetaNetX MNXR95445

4. AEP transport via diffusion extracellular to periplasm (AEPtex)
   2-Aminoethylphosphonate [extracellular space] ⇌ 2-Aminoethylphosphonate [periplasm]
   MetaNetX MNXR95499

5. Alpha-ketoglutarate transport via diffusion (extracellular to periplasm) (AKGtex)
   2-Oxoglutarate [extracellular space] ⇌ 2-Oxoglutarate [periplasm]
   MetaNetX MNXR95663

6. L-alanine transport via diffusion (extracellular to periplasm) (ALAtex)
   L-Alanine [extracellular space] ⇌ L-Alanine [periplasm]
   MetaNetX MNXR95706

7. GlcNAc-anhMurNAc transport via diffusion (extracellular to periplasm) (ANHGMtex)
   N-Acetyl-D-glucosamine(anhydrous)N-Acetylmuramic acid [extracellular space] ⇌ N-Acetyl-D-glucosamine(anhydrous)N-Acetylmuramic acid [periplasm]
   MetaNetX MNXR95839

8. Arbutin transport via diffusion (extracellular to periplasm) (ARBTtex)
   Arbutin [extracellular space] → Arbutin [periplasm]
   Rhea 35023, 35024; MetaNetX MNXR95933

9. L-arginine transport via diffusion (extracellular to periplasm) (ARGtex)
   L-Arginine [extracellular space] ⇌ L-Arginine [periplasm]
   Rhea 32143, 32144; MetaNetX MNXR95951

10. L-asparagine transport via diffusion (extracellular to periplasm) (ASNtex)
   L-Asparagine [extracellular space] ⇌ L-Asparagine [periplasm]
   MetaNetX MNXR96069

11. Arsenite transport via diffusion (extracellular to periplasm) (ASO3tex)
   Arsenite [extracellular space] ⇌ Arsenite [periplasm]
   MetaNetX MNXR96073

12. Beta-alanine transport via diffusion (extracellular to periplasm) (BALAtex)
   Beta-Alanine [extracellular space] ⇌ Beta-Alanine [periplasm]
   MetaNetX MNXR95682

13. Calcium (Ca+2) transport via diffusion (extracellular to periplasm) (CA2tex), EC 3.6.3.8
   Calcium [extracellular space] ⇌ Calcium [periplasm]
   Rhea 29671, 29672; MetaNetX MNXR96436

14. Cadmium (Cd+2) transport via diffusion (extracellular to periplasm) (CD2tex)
   Cadmium [extracellular space] ⇌ Cadmium [periplasm]
   Rhea 28707, 28708; MetaNetX MNXR96499

15. Chitobiose transport via diffusion (extracellular to periplasm) (CHTBStex)
   N,N'-diacetylchitobiose [extracellular space] ⇌ N,N'-diacetylchitobiose [periplasm]
   MetaNetX MNXR138171

16. Citrate transport via diffusion (extracellular to periplasm) (CITtex)
   Citrate [extracellular space] ⇌ Citrate [periplasm]
   Rhea 33183, 33184; MetaNetX MNXR96756

17. Cellobiose transport transport via diffusion extracellular to periplasm (CLBtex)
   Cellobiose [extracellular space] ⇌ Cellobiose [periplasm]
   MetaNetX MNXR96760

18. Chloride (Cl-1) transport via diffusion (extracellular to periplasm) (CLtex)
   Chloride [extracellular space] ⇌ Chloride [periplasm]
   Rhea 29823, 29824; MetaNetX MNXR96797

19. Chloramphenicol transport via diffusion (extracellular to periplasm) (CMtex)
   Chloramphenicol [extracellular space] ⇌ Chloramphenicol [periplasm]
   Rhea 35287, 35288; MetaNetX MNXR96808

20. CO2 transport via diffusion (extracellular to periplasm) (CO2tex)
   CO2 [extracellular space] ⇌ CO2 [periplasm]
   Genes: none (spontaneous)
   MetaNetX MNXR96810

21. L-carnitine transport via diffusion (extracellular to periplasm) (CRNtex)
   L-Carnitine [extracellular space] ⇌ L-Carnitine [periplasm]
   Rhea 34959, 34960; MetaNetX MNXR96906

22. 1,5-Diaminopentane transport via diffusion (extracellular to periplasm) (DAPtex)
   1,5-Diaminopentane [extracellular space] ⇌ 1,5-Diaminopentane [periplasm]
   MetaNetX MNXR97147

23. Decanoate transport via diffusion (extracellular to periplasm) (DCAtex)
   Decanoate (n-C10:0) [extracellular space] ⇌ Decanoate (n-C10:0) [periplasm]
   MetaNetX MNXR97181

24. D-serine transport via diffusion (extracellular to periplasm) (DSERtex)
   D-Serine [extracellular space] ⇌ D-Serine [periplasm]
   Rhea 29455, 29456; MetaNetX MNXR97799

25. Ethanolamine transport via diffusion (extracellular) (ETHAtex)
   Ethanolamine [extracellular space] ⇌ Ethanolamine [periplasm]
   Rhea 32747, 32748; MetaNetX MNXR97974

26. Iron (II) transport via diffusion (extracellular to periplasm) (FE2tex)
   Fe2+ [extracellular space] ⇌ Fe2+ [periplasm]
   Rhea 28486, 28487; MetaNetX MNXR99505

27. Iron (III) transport via diffusion (extracellular to periplasm) (FE3tex)
   Iron (Fe3+) [extracellular space] ⇌ Iron (Fe3+) [periplasm]
   Rhea 34971, 34972; MetaNetX MNXR99522

28. Glycero-3-phosphocholine transport via diffusion (extracellular to periplasm) (G3PCtex)
   Sn-Glycero-3-phosphocholine [extracellular space] ⇌ Sn-Glycero-3-phosphocholine [periplasm]
   Rhea 32911, 32912; MetaNetX MNXR99874

29. Glycero-3-phosphoethanolamine transport via diffusion (extracellular to periplasm) (G3PEtex)
   Sn-Glycero-3-phosphoethanolamine [extracellular space] ⇌ Sn-Glycero-3-phosphoethanolamine [periplasm]
   MetaNetX MNXR99884

30. Glycero-3-phospho-1-inositol transport via diffusion (extracellular to periplasm) (G3PItex)
   Sn-Glycero-3-phospho-1-inositol [extracellular space] ⇌ Sn-Glycero-3-phospho-1-inositol [periplasm]
   Rhea 32915, 32916; MetaNetX MNXR99888

31. Glycerophosphserine transport via diffusion (extracellular to periplasm) (G3PStex)
   Glycerophosphoserine [extracellular space] ⇌ Glycerophosphoserine [periplasm]
   MetaNetX MNXR99893

32. D-galactose transport via diffusion (extracellular to periplasm) (GALtex)
   D-Galactose [extracellular space] ⇌ D-Galactose [periplasm]
   Rhea 34915, 34916; MetaNetX MNXR100025

33. L-glutamine transport via diffusion (extracellular to periplasm) (GLNtex)
   L-Glutamine [extracellular space] ⇌ L-Glutamine [periplasm]
   MetaNetX MNXR100259

34. Glycine betaine transport via diffusion (extracellular to periplasm) (GLYBtex)
   Glycine betaine [extracellular space] ⇌ Glycine betaine [periplasm]
   Rhea 28943, 28944; MetaNetX MNXR100317

35. H2O transport via diffusion (extracellular to periplasm) (H2Otex)
   H2O [extracellular space] ⇌ H2O [periplasm]
   Genes: none (spontaneous)
   Rhea 29667, 29668; MetaNetX MNXR98641

36. L-histidine transport via diffusion (extracellular to periplasm) (HIStex)
   L-Histidine [extracellular space] ⇌ L-Histidine [periplasm]
   MetaNetX MNXR100649

37. L-homoserine transport via diffusion (extracellular to periplasm) (HOMtex)
   L-Homoserine [extracellular space] ⇌ L-Homoserine [periplasm]
   MetaNetX MNXR100678

38. Hexanoate transport via diffusion (extracellular to periplasm) (HXAtex)
   Hexanoate (n-C6:0) [extracellular space] ⇌ Hexanoate (n-C6:0) [periplasm]
   MetaNetX MNXR100750

39. Citrate transport via diffusion extracellular to periplasm (ICITtex)
   Isocitrate [extracellular space] ⇌ Isocitrate [periplasm]
   MetaNetX MNXR100788

40. L-alanyl-L-glutamate transport via diffusion (extracellular to periplasm) (LALALGLUtex)
   L-alanine-L-glutamate [extracellular space] ⇌ L-alanine-L-glutamate [periplasm]
   Rhea 35135, 35136; MetaNetX MNXR101005

41. Lactose transport via diffusion (extracellular to periplasm) (LCTStex)
   Lactose [extracellular space] ⇌ Lactose [periplasm]
   MetaNetX MNXR101027

42. L-lysine transport via diffusion (extracellular to periplasm) (LYStex)
   L-Lysine [extracellular space] ⇌ L-Lysine [periplasm]
   MetaNetX MNXR101269

43. D-mannose transport via diffusion (extracellular to periplasm) (MANtex)
   D-Mannose [extracellular space] ⇌ D-Mannose [periplasm]
   MetaNetX MNXR101402

44. Methanol transport via diffusion (extracellular to periplasm) (MEOHtex)
   Methanol [extracellular space] ⇌ Methanol [periplasm]
   Genes: none (spontaneous)
   Rhea 34871, 34872; MetaNetX MNXR101464

45. D-methionine transport via diffusion (extracellular to periplasm) (METDtex)
   D-Methionine [extracellular space] ⇌ D-Methionine [periplasm]
   Rhea 34911, 34912; MetaNetX MNXR101473

46. Magnesium (Mg+2) transport via diffusion (extracellular to periplasm) (MG2tex)
   Magnesium [extracellular space] ⇌ Magnesium [periplasm]
   Rhea 29827, 29828; MetaNetX MNXR101507

47. S-methyl-L-methionine transport via diffusion (extracellular to periplasm) (MMETtex)
   S-Methyl-L-methionine [extracellular space] ⇌ S-Methyl-L-methionine [periplasm]
   MetaNetX MNXR101659

48. Ammonia transport via diffusion (extracellular to periplasm) (NH4tex)
   Ammonium [extracellular space] ⇌ Ammonium [periplasm]
   Genes: none (spontaneous)
   Rhea 28747, 28748; MetaNetX MNXR101950

49. Nickel transport via diffusion (extracellular to periplasm) (NI2tex)
   Nickel [extracellular space] ⇌ Nickel [periplasm]
   Rhea 29831, 29832; MetaNetX MNXR101958

50. Nitrite transport via diffusion (extracellular to periplasm) (NO2tex)
   Nitrite [extracellular space] ⇌ Nitrite [periplasm]
   Rhea 28983, 28984; MetaNetX MNXR101912

51. Nitrate transport via diffusion (extracellular to periplasm) (NO3tex)
   Nitrate [extracellular space] ⇌ Nitrate [periplasm]
   Rhea 34923, 34924; MetaNetX MNXR101992

52. Oxygen transport via diffusion (extracellular to periplasm) (O2tex)
   O2 [extracellular space] ⇌ O2 [periplasm]
   Genes: none (spontaneous)
   MetaNetX MNXR102090

53. Octanoate transport via diffusion (extracellular to periplasm) (OCTAtex)
   Octanoate (n-C8:0) [extracellular space] ⇌ Octanoate (n-C8:0) [periplasm]
   Rhea 29759, 29760; MetaNetX MNXR99126

54. Ornithine transport via diffusion (extracellular to periplasm) (ORNtex)
   Ornithine [extracellular space] ⇌ Ornithine [periplasm]
   MetaNetX MNXR102223

55. Phenethylacetaldehyde transport via diffusion (extracellular to periplasm) (PACALDtex)
   Phenylacetaldehyde [extracellular space] ⇌ Phenylacetaldehyde [periplasm]
   MetaNetX MNXR102312

56. Phenethylamine transport via diffusion (extracellular to periplasm) (PEAMNtex)
   Phenethylamine [extracellular space] ⇌ Phenethylamine [periplasm]
   Rhea 29743, 29744; MetaNetX MNXR102462

57. L-phenylalanine transport via diffusion (extracellular to periplasm) (PHEtex)
   L-Phenylalanine [extracellular space] ⇌ L-Phenylalanine [periplasm]
   Rhea 27950, 27951; MetaNetX MNXR102637

58. Propionate transport via diffusion (PPAtex)
   Propionate (n-C3:0) [extracellular space] ⇌ Propionate (n-C3:0) [periplasm]
   MetaNetX MNXR103094

59. L-proline transport via diffusion (extracellular to periplasm) (PROtex)
   L-Proline [extracellular space] ⇌ L-Proline [periplasm]
   MetaNetX MNXR103213

60. Putrescine transport via diffusion (extracellular to periplasm) (PTRCtex)
   Putrescine [extracellular space] ⇌ Putrescine [periplasm]
   MetaNetX MNXR103339

61. Raffinose transport transport via diffusion extracellular to periplasm (RAFFtex)
   Raffinose [extracellular space] ⇌ Raffinose [periplasm]
   MetaNetX MNXR103418

62. Ribose transport via diffusion (extracellular to periplasm) (RIBtex)
   D-Ribose [extracellular space] ⇌ D-Ribose [periplasm]
   MetaNetX MNXR104036

63. Selenate transport via diffusion (extracellular to periplasm) (SELtex)
   Selenate [extracellular space] ⇌ Selenate [periplasm]
   Rhea 34887, 34888; MetaNetX MNXR104327

64. L-serine transport via diffusion (extracellular to periplasm) (SERtex)
   L-Serine [extracellular space] ⇌ L-Serine [periplasm]
   Rhea 35031, 35032; MetaNetX MNXR104354

65. Shikimate transport via diffusion (extracellular to periplasm) (SKMtex)
   Shikimate [extracellular space] ⇌ Shikimate [periplasm]
   MetaNetX MNXR104394

66. Selenite transport via diffusion (extracellular to periplasm) (SLNTtex)
   Selenite [extracellular space] ⇌ Selenite [periplasm]
   Rhea 34891, 34892; MetaNetX MNXR104325

67. Sulfite transport via diffusion (extracellular to periplasm) (SO3tex)
   Sulfite [extracellular space] ⇌ Sulfite [periplasm]
   MetaNetX MNXR104460

68. Sulfate transport via diffusion (extracellular to periplasm) (SO4tex)
   Sulfate [extracellular space] ⇌ Sulfate [periplasm]
   Rhea 34983, 34984; MetaNetX MNXR104469

69. Sucrose transport transport via diffusion (extracellular to periplasm) (SUCRtex)
   Sucrose [extracellular space] ⇌ Sucrose [periplasm]
   MetaNetX MNXR104641

70. Sucrose transport via permease (SUCtpp)
   Sucrose [periplasm] → Sucrose [cytosol]
   Genes: k141_25_26
   MetaNetX MNXR104641

71. Tetrathionate transport via diffusion extracellular to periplasm (TETtex)
   Tetrathionate [extracellular space] ⇌ Tetrathionate [periplasm]
   MetaNetX MNXR104796

72. Trehalose transport via diffusion (extracellular to periplasm) (TREtex)
   Trehalose [extracellular space] ⇌ Trehalose [periplasm]
   Rhea 17629, 17630; MetaNetX MNXR104933

73. L-tryptophan transport via diffusion (extracellular to periplasm) (TRPtex)
   L-Tryptophan [extracellular space] ⇌ L-Tryptophan [periplasm]
   MetaNetX MNXR104949

74. L-tyrosine transport via diffusion (extracellular to periplasm) (TYRtex)
   L-Tyrosine [extracellular space] ⇌ L-Tyrosine [periplasm]
   MetaNetX MNXR105002

75. Uric acid transport (URATEtex)
   Urate [extracellular space] ⇌ Urate [periplasm]

76. Uracil transport via diffusion (extracellular to periplasm) (URAtex)
   Uracil [extracellular space] ⇌ Uracil [periplasm]
   Rhea 27318, 27319; MetaNetX MNXR105147

77. D-xylose transport via diffusion (extracellular to periplasm) (XYLtex)
   D-Xylose [extracellular space] ⇌ D-Xylose [periplasm]
   MetaNetX MNXR105270